One subsystem of 1261058.4 (emmamglass/bacterialvaginosis_interactions), a genome-scale metabolic model of Gardnerella vaginalis JCP7276: 4 reactions and 4 genes.
The model file names no subsystems; reactions are grouped by the subsystem or pathway that their identifiers have in BiGG, VMH, KEGG or MetaCyc, so a group may be only a fragment of its pathway.
The model names genes by KEGG entries, such as phr:C6569_00880. These are probably homologs, not this organism's own genes.

reaction | equation | compartment | EC | gene rule | PMID
vanillin:NAD oxidoreductase | Vanillin + H2O + NAD <-> Vanillate + NADH + 2 H+ | cytosol | 1.2.1.67 | phr:C6569_00880 | -
Acylamide aminohydrolase | Benzamide + H2O -> Benzoate + NH3 | cytosol | 3.5.1.4 | vei:Veis_0353 or lagg:B0E33_10030 | -
nitrosobenzene:NADP+ oxidoreductase | Nitrobenzol + NADPH + H+ <-> Nitrosobenzene + H2O + NADP | cytosol | 1.7.1.- | ag:AAK26512 | -
hydroxylaminobenzene:NADP+ oxidoreductase | NADPH + H+ + Nitrosobenzene <-> N-Hydroxyarylamine + NADP | cytosol | 1.7.1.- | ag:AAK26512 | -

Subsystem: Aminobenzoate degradation